One subsystem of BiGGr 562_33453, a genome-scale metabolic model of Escherichia coli (genome 562.33453): 39 reactions and 11 genes.
The model file names no subsystems; reactions are grouped by the subsystem or pathway that their identifiers have in BiGG, VMH, KEGG or MetaCyc, so a group may be only a fragment of its pathway.

1. Glycerophosphodiester phosphodiesterase (Glycerophosphocholine), EC 3.1.4.2, 3.1.4.46
   choline alfoscerate + H2O -> choline + sn-glycerol 3-phosphate(2-) + hydron  (cytosol)
   Genes: JLAILGFM_00268
   Rhea 16061

2. CDP-diacylglycerol synthetase (n-C16:0), EC 2.7.7.41
   CTP(4-) + hydron + 1,2-dihexadecanoyl-sn-glycerol-3-phosphate(2-) -> CDP-dipalmitoyl-sn-glycerol(2-) + diphosphate(3-)  (cytosol)
   Genes: JLAILGFM_03682

3. CDP-Diacylglycerol pyrophostatase (n-C16:0), EC 3.6.1.26
   CDP-dipalmitoyl-sn-glycerol(2-) + H2O -> cytidine 5'-monophosphate(2-) + 2 hydron + 1,2-dihexadecanoyl-sn-glycerol-3-phosphate(2-)  (cytosol)
   Genes: JLAILGFM_04464

4. aldose reductase (acetol)
   hydroxyacetone + hydron + NADH(2-) -> (R)-propane-1,2-diol + NAD(1-)  (cytosol)
   Genes: JLAILGFM_04432

5. Phosphatidate phosphatase (n-C16:0), EC 3.1.3.4
   H2O + 1,2-dihexadecanoyl-sn-glycerol-3-phosphate(2-) -> 1,2-dipalmitoyl-sn-glycerol + phosphate  (cytosol)
   Genes: JLAILGFM_02473
   Rhea 43236

6. diacylglycerol kinase (n-C16:0), EC 2.7.1.107
   1,2-dipalmitoyl-sn-glycerol + ATP(4-) -> ADP(3-) + hydron + 1,2-dihexadecanoyl-sn-glycerol-3-phosphate(2-)  (cytosol)
   Genes: JLAILGFM_04325
   Rhea 63324

7. Glycerophosphodiester phosphodiesterase (Glycerophosphoinositol), EC 3.1.4.44
   1-(sn-glycero-3-O-phosphonato)-1D-myo-inositol + H2O -> sn-glycerol 3-phosphate(2-) + hydron + myo-inositol  (cytosol)
   Genes: JLAILGFM_00268
   Rhea 16501

8. Glycerophosphodiester phosphodiesterase (Glycerophosphocholine), EC 3.1.4.2, 3.1.4.46
   choline alfoscerate + H2O -> choline + sn-glycerol 3-phosphate(2-) + hydron  (periplasm)
   Genes: JLAILGFM_01563
   Rhea 16061

9. Glycerophosphodiester phosphodiesterase (Glycerophosphoinositol), EC 3.1.4.44
   1-(sn-glycero-3-O-phosphonato)-1D-myo-inositol + H2O -> sn-glycerol 3-phosphate(2-) + hydron + myo-inositol  (periplasm)
   Genes: JLAILGFM_01563
   Rhea 16501

10. Glycerophosphodiester phosphodiesterase (Glycerophosphoserine), EC 3.1.4.46
   sn-glycero-3-phosphoserine(1-) + H2O -> sn-glycerol 3-phosphate(2-) + hydron + L-serine  (periplasm)
   Genes: JLAILGFM_01563
   Rhea 29875

11. Glycerophosphodiester phosphodiesterase (Glycerophosphoglycerol), EC 3.1.4.46
   sn-glycero-3-phosphoglycerol(1-) + H2O -> sn-glycerol 3-phosphate(2-) + glycerol + hydron  (cytosol)
   Genes: JLAILGFM_00268
   Rhea 29907

12. Lysophospholipase L2 (2-acylglycerophosphoethanolamine, n-C14:0)
   PE(0:0/14:0) + H2O -> glycerophosphatidylethanolamine + hydron + tetradecanoate  (cytosol)
   Genes: JLAILGFM_04582

13. Glycerophosphodiester phosphodiesterase (Glycerophosphoethanolamine), EC 3.1.4.2, 3.1.4.46
   glycerophosphatidylethanolamine + H2O -> ethanolaminium(1+) + sn-glycerol 3-phosphate(2-) + hydron  (cytosol)
   Genes: JLAILGFM_00268

14. Phospholipase A1 (phosphatidylethanolamine, n-C16:0) (periplasm), EC 3.1.1.32
   H2O + 1,2-dihexadecanoyl-sn-glycero-3-phosphoethanolamine zwitterion -> 2-hexadecanoyl-sn-glycero-3-phosphoethanolamine zwitterion + hydron + hexadecanoate  (periplasm)
   Genes: JLAILGFM_04586

15. Lysophospholipase L2 (2-acylglycerophosphoethanolamine, n-C18:0), EC 3.1.1.5
   2-octadecanoyl-sn-glycero-3-phosphoethanolamine + H2O -> glycerophosphatidylethanolamine + hydron + octadecanoate  (cytosol)
   Genes: JLAILGFM_04582

16. 2-acyl-glycerophospho-ethanolamine acyltransferase (n-C18:0), EC 2.3.1.40
   2-octadecanoyl-sn-glycero-3-phosphoethanolamine + ATP(4-) + octadecanoate -> adenosine 5'-monophosphate(2-) + 1,2-distearoylphosphatidylethanolamine zwitterion + diphosphate(3-)  (cytosol)
   Genes: JLAILGFM_00935

17. Phospholipase A1 (phosphatidylethanolamine, n-C18:0) (periplasm), EC 3.1.1.32
   H2O + 1,2-distearoylphosphatidylethanolamine zwitterion -> 2-octadecanoyl-sn-glycero-3-phosphoethanolamine + hydron + octadecanoate  (periplasm)
   Genes: JLAILGFM_04586

18. Phosphatidate phosphatase (periplasmic, n-C14:0)
   H2O + 1,2-dimyrsitoylphosphatidate(2-) -> 1,2 ditetradecanoylglycerol + phosphate  (periplasm)
   Genes: JLAILGFM_02473

19. Phosphatidate phosphatase (periplasmic, n-C16:0), EC 3.1.3.4
   H2O + 1,2-dihexadecanoyl-sn-glycerol-3-phosphate(2-) -> 1,2-dipalmitoyl-sn-glycerol + phosphate  (periplasm)
   Genes: JLAILGFM_02473
   Rhea 43236

20. Glycerophosphodiester phosphodiesterase (Glycerophosphoserine), EC 3.1.4.46
   sn-glycero-3-phosphoserine(1-) + H2O -> sn-glycerol 3-phosphate(2-) + hydron + L-serine  (cytosol)
   Genes: JLAILGFM_00268
   Rhea 29875

21. Lysophospholipase L1 (2-acylglycerophosphoglycerol, n-C18:0) (periplasm)
   1-octadecanoyl-sn-glycero-3-phospho-(1'-sn-glycerol)(1-) + H2O -> sn-glycero-3-phosphoglycerol(1-) + hydron + octadecanoate  (periplasm)
   Genes: JLAILGFM_03334

22. Glycerophosphodiester phosphodiesterase (Glycerophosphoglycerol), EC 3.1.4.46
   sn-glycero-3-phosphoglycerol(1-) + H2O -> sn-glycerol 3-phosphate(2-) + glycerol + hydron  (periplasm)
   Genes: JLAILGFM_01563
   Rhea 29907

23. Lysophospholipase L1 (2-acylglycerophosphoglycerol, n-C16:0) (periplasm)
   1-hexadecanoyl-sn-glycero-3-phospho-(1'-sn-glycerol)(1-) + H2O -> sn-glycero-3-phosphoglycerol(1-) + hydron + hexadecanoate  (periplasm)
   Genes: JLAILGFM_03334

24. Phospholipase A2 (phosphatidylethanolamine, n-C16:0) (periplasm)
   H2O + 1,2-dihexadecanoyl-sn-glycero-3-phosphoethanolamine zwitterion -> 1-hexadecanoyl-sn-glycero-3-phosphoethanolamine zwitterion + hydron + hexadecanoate  (periplasm)
   Genes: JLAILGFM_04586
   Rhea 62100

25. Lysophospholipase L1 (2-acylglycerophosphoethanolamine, n-C16:0) (periplasm)
   1-hexadecanoyl-sn-glycero-3-phosphoethanolamine zwitterion + H2O -> glycerophosphatidylethanolamine + hydron + hexadecanoate  (periplasm)
   Genes: JLAILGFM_03334

26. Glycerophosphodiester phosphodiesterase (Glycerophosphoethanolamine), EC 3.1.4.2, 3.1.4.46
   glycerophosphatidylethanolamine + H2O -> ethanolaminium(1+) + sn-glycerol 3-phosphate(2-) + hydron  (periplasm)
   Genes: JLAILGFM_01563

27. Lysophospholipase L1 (2-acylglycerophosphotidate, n-C18:0) (periplasm), EC 3.1.1.5
   1-stearoyl-sn-glycero-3-phosphate(2-) + H2O -> sn-glycerol 3-phosphate(2-) + hydron + octadecanoate  (periplasm)
   Genes: JLAILGFM_03334

28. Lysophospholipase L1 (2-acylglycerophosphoethanolamine, n-C14:0) (periplasm)
   1-myristoyl-sn-glycero-3-phosphoethanolamine zwitterion + H2O -> glycerophosphatidylethanolamine + hydron + tetradecanoate  (periplasm)
   Genes: JLAILGFM_03334

29. Lysophospholipase L1 (2-acylglycerophosphoglycerol, n-C14:0) (periplasm)
   1-tetradecanoyl-sn-glycero-3-phospho-(1'-sn-glycerol)(1-) + H2O -> sn-glycero-3-phosphoglycerol(1-) + hydron + tetradecanoate  (periplasm)
   Genes: JLAILGFM_03334

30. Lysophospholipase L2 (2-acylglycerophosphoethanolamine, n-C16:0), EC 3.1.1.5
   2-hexadecanoyl-sn-glycero-3-phosphoethanolamine zwitterion + H2O -> glycerophosphatidylethanolamine + hydron + hexadecanoate  (cytosol)
   Genes: JLAILGFM_04582

31. 2-acyl-glycerophospho-ethanolamine acyltransferase (n-C16:0), EC 2.3.1.40
   2-hexadecanoyl-sn-glycero-3-phosphoethanolamine zwitterion + ATP(4-) + hexadecanoate -> adenosine 5'-monophosphate(2-) + 1,2-dihexadecanoyl-sn-glycero-3-phosphoethanolamine zwitterion + diphosphate(3-)  (cytosol)
   Genes: JLAILGFM_00935

32. Phospholipase A2 (phosphatidate, n-C16:0) (periplasm), EC 3.1.1.4
   H2O + 1,2-dihexadecanoyl-sn-glycerol-3-phosphate(2-) -> 1-palmitoyl-sn-glycerol 3-phosphate(2-) + hydron + hexadecanoate  (periplasm)
   Genes: JLAILGFM_04586
   Rhea 63304

33. Lysophospholipase L1 (2-acylglycerophosphotidate, n-C16:0) (periplasm), EC 3.1.1.5
   1-palmitoyl-sn-glycerol 3-phosphate(2-) + H2O -> sn-glycerol 3-phosphate(2-) + hydron + hexadecanoate  (periplasm)
   Genes: JLAILGFM_03334
   Rhea 49092

34. Lysophospholipase L1 (2-acylglycerophosphotidate, n-C12:0) (periplasm), EC 3.1.1.5
   1-lauroyl-sn-glycerol 3-phosphate(2-) + H2O -> dodecanoate + sn-glycerol 3-phosphate(2-) + hydron  (periplasm)
   Genes: JLAILGFM_03334

35. Lysophospholipase L1 (2-acylglycerophosphoethanolamine, n-C12:0) (periplasm)
   PE(12:0/0:0) + H2O -> dodecanoate + glycerophosphatidylethanolamine + hydron  (periplasm)
   Genes: JLAILGFM_03334

36. Phospholipase A2 (phosphatidylethanolamine, n-C18:0) (periplasm)
   H2O + 1,2-distearoylphosphatidylethanolamine zwitterion -> 1-stearoyl-sn-glycero-3-phosphoethanolamine + hydron + octadecanoate  (periplasm)
   Genes: JLAILGFM_04586

37. Lysophospholipase L1 (2-acylglycerophosphoethanolamine, n-C18:0) (periplasm)
   1-stearoyl-sn-glycero-3-phosphoethanolamine + H2O -> glycerophosphatidylethanolamine + hydron + octadecanoate  (periplasm)
   Genes: JLAILGFM_03334

38. diacylglycerol kinase (n-C14:0)
   1,2 ditetradecanoylglycerol + ATP(4-) -> ADP(3-) + hydron + 1,2-dimyrsitoylphosphatidate(2-)  (cytosol)
   Genes: JLAILGFM_04325

39. Phosphatidate phosphatase (n-C14:0)
   H2O + 1,2-dimyrsitoylphosphatidate(2-) -> 1,2 ditetradecanoylglycerol + phosphate  (cytosol)
   Genes: JLAILGFM_02473

Genes: JLAILGFM_00268, JLAILGFM_01563, JLAILGFM_04582, JLAILGFM_04586, JLAILGFM_00935, JLAILGFM_03682, JLAILGFM_02473, JLAILGFM_04464, JLAILGFM_04432, JLAILGFM_03334, JLAILGFM_04325

Subsystem: Glycerophospholipid metabolism